One subsystem of AGORA2 Escherichia coli KTE88, a genome-scale metabolic model of Escherichia coli KTE88, version 2.01: 31 reactions and 47 genes.

reaction | equation | compartment | EC | gene rule | PMID
5-dehydro-D-gluconate reductase | 5-Dehydro-D-gluconate + proton + Nicotinamide adenine dinucleotide phosphate - reduced <-> D-gluconate + Nicotinamide adenine dinucleotide phosphate | cytosol | 1.1.1.69 | WGS_RS02510 or WP_000998695.1 | -
Gluconate dehydratase | D-gluconate -> 2-Dehydro-3-deoxy-D-gluconate + Water | cytosol | 4.2.1.39 | WP_001273939.1 | -
gluconokinase | ATP + D-gluconate -> 6-Phospho-D-gluconate + ADP + proton | cytosol | 2.7.1.12 | (WP_000108320.1 or WGS_RS06815 or WGS_RS02500) or (WGS_RS02500 or WGS_RS06815 or WP_000108320.1) | -
6-phosphogluconate dehydratase | 6-Phospho-D-gluconate -> 2-Dehydro-3-deoxy-D-gluconate 6-phosphate + Water | cytosol | 4.2.1.12 | 1169366.3.1686_2.peg | -
2-dehydro-3-deoxy-phosphogluconate aldolase | 2-Dehydro-3-deoxy-D-gluconate 6-phosphate -> Glyceraldehyde 3-phosphate + Pyruvate | cytosol | 4.1.2.14 | - | -
2-Deoxy-D-ribose-5-phosphate acetaldehyde-lyase | 2-deoxy-D-ribose 5-phosphate(2-) <-> Acetaldehyde + Glyceraldehyde 3-phosphate | cytosol | 4.1.2.4 | WGS_RS01650 | -
Transaldolase | Glyceraldehyde 3-phosphate + Sedoheptulose 7-phosphate <-> D-Erythrose 4-phosphate + D-Fructose 6-phosphate | cytosol | 2.2.1.2 | 1169366.3.2337_41.peg or 1169366.3.4511_41.peg | -
Sedoheptulose 1,7-bisphosphate D-glyceraldehyde-3-phosphate-lyase | Sedoheptulose 1,7-bisphosphate <-> Dihydroxyacetone phosphate + D-Erythrose 4-phosphate | cytosol | 4.1.2.13 | WGS_RS09665 or WGS_RS13600 or WP_000440772.1 | -
Transketolase | D-Erythrose 4-phosphate + D-xylulose 5-phosphate(2-) <-> D-Fructose 6-phosphate + Glyceraldehyde 3-phosphate | cytosol | 2.2.1.1 | 1169366.3.2338_42.peg or 1169366.3.2829_42.peg or 1169366.3.3813_42.peg | -
D-xylulose-5-phosphate:thiamin diphosphate glycolaldehydetransferase | proton + Thiamine diphosphate + D-xylulose 5-phosphate(2-) <-> alpha,beta-Dihydroxyethyl-ThDP + Glyceraldehyde 3-phosphate | cytosol | - | WP_000006816.1 | -
Transketolase | alpha-D-Ribose 5-phosphate + D-xylulose 5-phosphate(2-) <-> Glyceraldehyde 3-phosphate + Sedoheptulose 7-phosphate | cytosol | 2.2.1.1 | 1169366.3.2338_42.peg or 1169366.3.2829_42.peg or 1169366.3.3813_42.peg | -
ATPSedoheptulose 7-phosphate 1-phosphotransferase | ATP + Sedoheptulose 7-phosphate -> ADP + proton + Sedoheptulose 1,7-bisphosphate | cytosol | 2.7.1.11 | WGS_RS04380 | -
Phosphogluconate Dehydrogenase | 6-Phospho-D-gluconate + Nicotinamide adenine dinucleotide phosphate -> Carbon dioxide + Nicotinamide adenine dinucleotide phosphate - reduced + D-ribulose 5-phosphate(2-) | cytosol | 1.1.1.351, 1.1.1.44 | 1169366.3.1930_18.peg | -
Ribulose 5-Phosphate 3-Epimerase | D-ribulose 5-phosphate(2-) <-> D-xylulose 5-phosphate(2-) | cytosol | 5.1.3.1 | (WP_000816280.1 or WGS_RS07105) or (WP_001028394.1 or WGS_RS13885) | -
Ribose-5-Phosphate Isomerase | alpha-D-Ribose 5-phosphate <-> D-ribulose 5-phosphate(2-) | cytosol | 5.3.1.6 | 1169366.3.4114_40.peg | -
Deoxyribokinase | ATP + 2-deoxy-D-ribose -> 2-deoxy-D-ribose 5-phosphate(2-) + ADP + proton | cytosol | 2.7.1.15 | WGS_RS05230 or WP_000196715.1 or WP_001361088.1 | -
2-Deoxy-D-Ribose 1-Phosphate 1, 5-Phosphomutase Ec:5.4.2.7 | 2-Deoxy-D-ribose 1-phosphate <-> 2-deoxy-D-ribose 5-phosphate(2-) | cytosol | 5.4.2.7 | (WP_000090646.1 or WP_000816471.1 or WGS_RS01640) or WGS_RS03110 | -
glucose 6-phosphate dehydrogenase | D-Glucose 6-phosphate + Nicotinamide adenine dinucleotide phosphate -> 6-phospho-D-glucono-1,5-lactone + proton + Nicotinamide adenine dinucleotide phosphate - reduced | cytosol | - | WP_000301727.1 or WGS_RS15065 | -
6-Phosphogluconolactonase | 6-phospho-D-glucono-1,5-lactone + Water -> 6-Phospho-D-gluconate + proton | cytosol | 3.1.1.31 | 1169366.3.616_32.peg | -
Glucose dehydrogenase (ubiquinone-8 as acceptor), periplasmatic | D-glucose [periplasm] + Water [periplasm] + Ubiquinone-8 [cytosol] -> D-gluconate [periplasm] + proton [periplasm] + Ubiquinol-8 [cytosol] | several | - | - | -
beta-D-Glucose:quinone 1-oxoreductase (menaquinone) | beta D-glucose + Menaquinone 8 <-> Gluconolactone + Menaquinol 8 | cytosol | - | 1169366.3.4633_17.peg | -
beta-D-Glucose:quinone 1-oxoreductase (ubiquinone), irreversible | beta D-glucose + Ubiquinone-8 -> Gluconolactone + Ubiquinol-8 | cytosol | - | 1169366.3.4633_17.peg | -
ATP:Sedoheptulose 1-Phosphotransferase | Sedoheptulose + ATP <-> Sedoheptulose 1-phosphate + ADP + proton | cytosol | 2.7.1.3 | WGS_RS04060 | -
L-idonate 5-dehydrogenase | 5-Dehydro-D-gluconate + proton + Nicotinamide adenine dinucleotide - reduced <-> L-Idonate + Nicotinamide adenine dinucleotide | cytosol | 1.1.1.264 | (WP_001197415.1 or WGS_RS02505) or (WGS_RS02505 or WP_001197415.1) | -
L-indonate 5-dehydrogenase (NADP) | 5-Dehydro-D-gluconate + proton + Nicotinamide adenine dinucleotide phosphate - reduced -> L-Idonate + Nicotinamide adenine dinucleotide phosphate | cytosol | 1.1.1.264 | (WGS_RS02505 or WP_001197415.1) or (WP_001197415.1 or WGS_RS02505) | -
Phosphopentomutase | alpha-D-Ribose 1-phosphate <-> alpha-D-Ribose 5-phosphate | cytosol | 5.4.2.-, 5.4.2.2, 5.4.2.7 | (WGS_RS01640 or WP_000090646.1 or WP_000816471.1) or (WGS_RS17345 or WP_000775770.1) or WGS_RS03110 | -
Phosphoribosylpyrophosphate Synthetase | ATP + alpha-D-Ribose 5-phosphate <-> AMP + proton + 5-Phospho-alpha-D-ribose 1-diphosphate | cytosol | 2.7.6.1 | WP_001298109.1 or WGS_RS17885 | -
Ribokinase | ATP + D-ribose -> ADP + proton + alpha-D-Ribose 5-phosphate | cytosol | 2.7.1.15 | WGS_RS05230 or WP_000196715.1 or WP_001361088.1 | -
D-Ribulokinase | ATP + D-ribulose -> ADP + proton + D-ribulose 5-phosphate(2-) | cytosol | 2.7.1.47 | (WP_000951865.1 or WGS_RS01235) or (WP_001195616.1 or WGS_RS13565) | -
L-ribulokinase (L-ribulose) | ATP + L-Ribulose -> ADP + proton + L-Ribulose 5-phosphate | cytosol | 2.7.1.16 | WGS_RS01235 or WP_000951865.1 | -
Xylulokinase | ATP + D-xylulose -> ADP + proton + D-xylulose 5-phosphate(2-) | cytosol | 2.7.1.17 | WGS_RS06155 | -

Genes: WGS_RS02510, WP_000998695.1, WGS_RS05230, WP_000196715.1, WP_001361088.1, WGS_RS01650, 1169366.3.1686_2.peg, WGS_RS09665, WGS_RS13600, WP_000440772.1, WP_000301727.1, WGS_RS15065, WP_001273939.1, 1169366.3.1930_18.peg, WP_000108320.1, WGS_RS06815, WGS_RS02500, 1169366.3.4633_17.peg, WGS_RS04060, WP_001197415.1, WGS_RS02505, WGS_RS04380, 1169366.3.616_32.peg, WGS_RS01640, WP_000090646.1, WP_000816471.1, WGS_RS17345, WP_000775770.1, WGS_RS03110, WP_001298109.1, WGS_RS17885, WP_000951865.1, WGS_RS01235, WP_001195616.1, WGS_RS13565, WP_000816280.1, WGS_RS07105, WP_001028394.1, WGS_RS13885, 1169366.3.4114_40.peg, 1169366.3.2337_41.peg, 1169366.3.4511_41.peg, WP_000006816.1, 1169366.3.2338_42.peg, 1169366.3.2829_42.peg, 1169366.3.3813_42.peg, WGS_RS06155

Subsystem: Pentose phosphate pathway